Cysteine and methionine metabolism in Latilactobacillus sakei subsp. sakei LS25
Subsystem of Lactobacillus sakei subsp. sakei LS25 (Tjmoutinho/Lactobacillus), a genome-scale metabolic model of Latilactobacillus sakei subsp. sakei LS25. It holds 5 reactions and 5 genes.
The model file names no subsystems; reactions are grouped by the subsystem or pathway that their identifiers have in BiGG, VMH, KEGG or MetaCyc, so a group may be only a fragment of its pathway.

1. Methylthioadenosine methylthioribohydrolase (rxn01021_c), EC 3.2.2.16, 3.2.2.9
   H2O + 5-Methylthioadenosine ⇌ Adenine + 5-Methylthio-D-ribose  (cytosol)
   Genes: 1285582_._4_._peg_._838 and 1285582_._4_._peg_._838

2. S-Adenosyl-L-homocysteine homocysteinylribohydrolase (rxn00143_c), EC 3.2.2.9
   H2O + S-Adenosyl-homocysteine ⇌ Adenine + S-Ribosylhomocysteine  (cytosol)
   Genes: 1285582_._4_._peg_._838 and 1285582_._4_._peg_._838

3. ATP:L-methionine S-adenosyltransferase (rxn00126_c), EC 2.5.1.6
   H2O + ATP + L-Methionine → Phosphate + PPi + S-Adenosyl-L-methionine + H+  (cytosol)
   Genes: 1285582_._4_._peg_._509

4. 3-Mercaptolactate:NAD+ oxidoreductase (rxn02228_c), EC 1.1.1.27
   NAD + 3-Mercaptolactate ⇌ NADH + H+ + Mercaptopyruvate  (cytosol)
   Genes: 1285582_._4_._peg_._1653 or 1285582_._4_._peg_._486

5. S-Adenosyl-L-homocysteine hydrolase (rxn00141_c), EC 3.3.1.1
   H2O + S-Adenosyl-homocysteine ⇌ Homocysteine + Adenosine  (cytosol)
   Genes: 1285582_._4_._peg_._1894